iAF1260b (zakandrewking/Theseus), a genome-scale metabolic model of Escherichia coli str. K-12 substr. MG1655: subsystems with one or two reactions

Glutamate metabolism
1. glutamine synthetase (GLNS), EC 6.3.1.2
   Ammonium + ATP + L Glutamate → Phosphate + H + L Glutamine + ADP  (cytosol)
   Genes: glnA or puuA
2. glutamate synthase NADPH (GLUSy), EC 1.4.1.13
   Nicotinamide adenine dinucleotide phosphate reduced + 2 Oxoglutarate + H + L Glutamine → NADP+ + 2 L Glutamate  (cytosol)
   Genes: gltB and gltD

tRNA charging
1. tyrosyl tRNA synthetase (TYRTRS), EC 6.1.1.1
   L Tyrosine + ATP + tRNA Tyr → Diphosphate + AMP + L Tyrosyl tRNA Tyr  (cytosol)
   Genes: tyrS
2. Valyl tRNA synthetase (VALTRS), EC 6.1.1.9
   L Valine + ATP + tRNA Val → L Valyl tRNA Val + AMP + Diphosphate  (cytosol)
   Genes: valS